KBase model GCF_000471025.2: Cysteine and methionine metabolism
Organism: Chlamydia gallinacea 08-1274/3
5 reactions.
The model file names no subsystems; reactions are grouped by the subsystem or pathway that their identifiers have in BiGG, VMH, KEGG or MetaCyc, so a group may be only a fragment of its pathway.

1. L-Cysteine hydrogen-sulfide-lyase (deaminating; pyruvate-forming) (rxn00566_c0), EC 4.1.99.1, 4.4.1.1, 4.4.1.28
   NH3 + Pyruvate + H+ + H2S => H2O + L-Cysteine  (cytosol)

2. Acetyl-CoA:L-homoserine O-acetyltransferase (rxn01303_c0), EC 2.3.1.31
   Acetyl-CoA + L-Homoserine => CoA + O-Acetyl-L-homoserine  (cytosol)

3. O-acetyl-L-homoserine:hydrogen sulfide S-(3-amino-3-carboxypropyl)transferase (rxn00952_c0), EC 2.5.1.49, 4.2.99.10
   H2S + O-Acetyl-L-homoserine => Acetate + Homocysteine  (cytosol)

4. 5-Methyltetrahydrofolate:L-homocysteine S-methyltransferase (rxn00693_c0), EC 2.1.1.13
   Homocysteine + 5-Methyltetrahydrofolate => L-Methionine + Tetrahydrofolate  (cytosol)

5. ATP:L-methionine S-adenosyltransferase (rxn00126_c0), EC 2.5.1.6
   H2O + ATP + L-Methionine => Phosphate + PPi + S-Adenosyl-L-methionine + H+  (cytosol)